bin72.mdl (vicru93/Community-scale-metabolic-modelling-in-AD): Exchange and demand reactions
Organism: an organism or community that the file does not name
67 reactions.

Boundary reactions, extracellular space, both ways: Phosphate; Fe2+; Sulfite; Cys-Gly; Adenosine; CO2; Cu2+; Cytidine; Pyruvate; Cl-; Pb; Cd2+; Uridine; Hg2+; fe3; Ala-Ala; Deoxyguanosine; H2O; Enterobactin; Guanosine; GMP; Deoxycytidine; Ni2+; Mn2+; PPi; Glycine; Adenine; K+; GSH; Inosine; Deoxyinosine; Citrate; 5-Aminolevulinate; Ca2+; H2S; Nicotinamide ribonucleotide; Co2+; Fe-enterochlin; H2; L-Serine; Tetrathionate; Mg; AMP; Methanol; Acetaldehyde; 2-Oxoglutarate; Folate; Thymidine; Na+; S-Adenosyl-L-methionine; CoA; Nitrite; Deoxyadenosine; Acetate; D-Lactate; Thiamin; Riboflavin; L-Tryptophan; H+; H2S2O3; Deoxyuridine; NH3; O2; Formate; Zn2+.

Boundary reactions, cytosol, leaves the system: glycogen(n-1); Biomass.